Reactions with no subsystem in Escherichia coli (genome 562.61488) (part 2 of 4)
Subsystem of BiGGr 562_61488, a genome-scale metabolic model of Escherichia coli (genome 562.61488). It holds 578 reactions and 246 genes.

reaction | equation | compartment | EC | gene rule | PMID
__Ecoli_panGEMs__APG3PAT180: Acyl-phosphate:glycerol-3-phosphate acyltransferase (C18:0) | sn-glycerol 3-phosphate(2-) + Octadecanoyl-phosphate (n-C18:0) → 1-stearoyl-sn-glycero-3-phosphate(2-) + hydron + phosphate | cytosol | - | EEGBOGML_04335 | -
__Ecoli_panGEMs__EAR180y: Enoyl-[acyl-carrier-protein] reductase (NADPH) (n-C18:0) | hydron + NADPH(4-) + Trans-octadec-2-enoyl-[acyl-carrier protein] → NADP(3-) + Octadecanoyl-ACP (n-C18:0ACP) | cytosol | - | EEGBOGML_02748 | -
__Ecoli_panGEMs__3OAR160: 3-oxoacyl-[acyl-carrier-protein] reductase (n-C16:0) | 3-Oxohexadecanoyl-[acyl-carrier protein] + hydron + NADPH(4-) ⇌ R-3-hydroxypalmitoyl-[acyl-carrier protein] + NADP(3-) | cytosol | - | EEGBOGML_02974 | -
__Ecoli_panGEMs__3HAD160: 3-hydroxyacyl-[acyl-carrier-protein] dehydratase (n-C16:0) | R-3-hydroxypalmitoyl-[acyl-carrier protein] → H2O + Trans-Hexadec-2-enoyl-[acyl-carrier protein] | cytosol | - | EEGBOGML_03096 or EEGBOGML_00941 | -
__Ecoli_panGEMs__EAR160y: Enoyl-[acyl-carrier-protein] reductase (NADPH) (n-C16:0) | hydron + NADPH(4-) + Trans-Hexadec-2-enoyl-[acyl-carrier protein] → NADP(3-) + Palmitoyl-ACP (n-C16:0ACP) | cytosol | - | EEGBOGML_02748 | -
__Ecoli_panGEMs__3OAS180: 3-oxoacyl-[acyl-carrier-protein] synthase (n-C18:0) | hydron + Malonyl-[acyl-carrier protein] + Palmitoyl-ACP (n-C16:0ACP) → 3-Oxooctadecanoyl-[acyl-carrier protein] + Acyl carrier protein + CO2 | cytosol | - | EEGBOGML_02972 or EEGBOGML_03446 | -
__Ecoli_panGEMs__3OAR180: 3-oxoacyl-[acyl-carrier-protein] reductase (n-C18:0) | 3-Oxooctadecanoyl-[acyl-carrier protein] + hydron + NADPH(4-) ⇌ (R)-3-Hydroxyoctadecanoyl-[acyl-carrier protein] + NADP(3-) | cytosol | - | EEGBOGML_02974 | -
__Ecoli_panGEMs__3HAD180: 3-hydroxyacyl-[acyl-carrier-protein] dehydratase (n-C18:0) | (R)-3-Hydroxyoctadecanoyl-[acyl-carrier protein] → H2O + Trans-octadec-2-enoyl-[acyl-carrier protein] | cytosol | - | EEGBOGML_03096 or EEGBOGML_00941 | -
__Ecoli_panGEMs__BIOMASS_Ec_iML1515_core_75p37M: Biomass reaction | 0.000223 (6R)-10-formyltetrahydrofolate(2-) [cytosol] + 2.6e-05 di-mu-sulfido-diiron(2+) [cytosol] + 0.000223 3-(all-trans-octaprenyl)benzene-1,2-diol [cytosol] + 0.00026 tetra-mu3-sulfido-tetrairon(2+) [cytosol] + 0.513689 L-alanine [cytosol] + 0.000223 (S)-S-adenosyl-L-methionine [cytosol] + 0.295792 L-argininium(1+) [cytosol] + 0.241055 L-asparagine [cytosol] + 0.241055 L-aspartate(1-) [cytosol] + 75.5522 ATP(4-) [cytosol] + 2e-06 biotinate [cytosol] + 0.005205 calcium(2+) [cytosol] + 0.005205 chloride [cytosol] + 0.000576 coenzyme A(4-) [cytosol] + 2.5e-05 cobalt(2+) [cytosol] + 0.133508 CTP(4-) [cytosol] + 0.000709 copper(2+) [cytosol] + 0.09158 L-cysteine zwitterion [cytosol] + 0.026166 dATP(4-) [cytosol] + 0.027017 dCTP(4-) [cytosol] + 0.027017 dGTP(4-) [cytosol] + 0.026166 dTTP(4-) [cytosol] + 0.000223 FAD [cytosol] + 0.006715 iron(2+) [cytosol] + 0.007808 iron(3+) [cytosol] + 0.26316 L-glutamine [cytosol] + 0.26316 L-glutamate(1-) [cytosol] + 0.612638 glycine [cytosol] + 0.215096 GTP(4-) [cytosol] + 70.0288 H2O [cytosol] + 0.094738 L-histidine zwitterion [cytosol] + 0.290529 L-isoleucine zwitterion [cytosol] + 0.195193 potassium(1+) [cytosol] + 0.019456 (KDO)2-lipid IVA(6-) [extracellular space] + 0.450531 L-leucine zwitterion [cytosol] + 0.343161 L-lysinium(1+) [cytosol] + 0.153686 L-methionine [cytosol] + 0.008675 magnesium(2+) [cytosol] + 0.000223 (6R)-5,10-methylenetetrahydrofolate(2-) [cytosol] + 0.000691 manganese(2+) [cytosol] + 7e-06 molybdate [cytosol] + 0.013894 Two disacharide linked murein units, pentapeptide crosslinked tetrapeptide (A2pm->D-ala) (middle of chain) [periplasm] + 0.001831 NAD(1-) [cytosol] + 0.000447 NADP(3-) [cytosol] + 0.013013 ammonium [cytosol] + 0.000323 nickel(2+) [cytosol] + 0.063814 1,2-dihexadecanoyl-sn-glycero-3-phosphoethanolamine zwitterion [periplasm] + 0.075214 Phosphatidylethanolamine (dihexadec-9enoyl, n-C16:1) [periplasm] + 0.185265 L-phenylalanine zwitterion [cytosol] + 0.000223 ferroheme b(2-) [cytosol] + 0.221055 L-proline [cytosol] + 0.000223 pyridoxal 5'-phosphate(2-) [cytosol] + 0.000223 riboflavin [cytosol] + 0.215792 L-serine [cytosol] + 0.000223 siroheme(8-) [cytosol] + 0.004338 sulfate [cytosol] + 9.8e-05 succinyl-CoA(5-) [cytosol] + 0.000223 (6S)-5,6,7,8-tetrahydrofolate(2-) [cytosol] + 0.000223 thiamine(1+) diphosphate(3-) [cytosol] + 0.253687 L-threonine zwitterion [cytosol] + 0.056843 L-tryptophan zwitterion [cytosol] + 0.137896 L-tyrosine [cytosol] + 5.5e-05 ditrans,polycis-undecaprenyl diphosphate(3-) [cytosol] + 0.144104 UTP(4-) [cytosol] + 0.423162 L-valine zwitterion [cytosol] + 0.000341 zinc(2+) [cytosol] → 75.3772 ADP(3-) [cytosol] + 75.3772 hydron [cytosol] + 75.3732 phosphate [cytosol] + 0.773903 diphosphate(3-) [cytosol] | several | - | - | -
__Ecoli_panGEMs__PSD160: Phosphatidylserine decarboxylase (n-C16:0) | hydron + Phosphatidylserine (dihexadecanoyl, n-C16:0) → CO2 + 1,2-dihexadecanoyl-sn-glycero-3-phosphoethanolamine zwitterion | cytosol | - | EEGBOGML_00480 | -
__Ecoli_panGEMs__PSD161: Phosphatidylserine decarboxylase (n-C16:1) | hydron + Phosphatidylserine (dihexadec-9-enoyl, n-C16:1) → CO2 + Phosphatidylethanolamine (dihexadec-9enoyl, n-C16:1) | cytosol | - | EEGBOGML_00480 | -
__Ecoli_panGEMs__CFAS160E: Cyclopropane fatty acid synthase (Phosphatidylethanolamine, n-C16:0) | 2 (S)-S-adenosyl-L-methionine + Phosphatidylethanolamine (dihexadec-9enoyl, n-C16:1) → 2 S-adenosyl-L-homocysteine zwitterion + Cyclopropane phosphatidylethanolamine (dihexadec-9,10-cyclo-anoyl, n-C16:0 cyclo) + 2 hydron | cytosol | - | EEGBOGML_02363 | -
__Ecoli_panGEMs__PSD180: Phosphatidylserine decarboxylase (n-C18:0) | hydron + Phosphatidylserine (dioctadecanoyl, n-C18:0) → CO2 + 1,2-distearoylphosphatidylethanolamine zwitterion | cytosol | - | EEGBOGML_00480 | -
__Ecoli_panGEMs__FADRx2: FAD reductase | FAD + hydron + NADPH(4-) → FADH2(2-) + NADP(3-) | cytosol | - | EEGBOGML_03727 and EEGBOGML_03728 | -
__Ecoli_panGEMs__FEENTERR1: Fe-enterobactin reduction (Fe(III)-unloading) | FADH2(2-) + 2 Fe-enterobactin → 2 enterobactin + FAD + 2 iron(2+) + 2 hydron | cytosol | - | - | -
__Ecoli_panGEMs__S2FE2SS: SUF [2Fe-2S] Synthesis | ATP(4-) + FADH2(2-) + 2 iron(2+) + H2O + SufBCD scaffold complex + 2 SufSE with bound sulfur → ADP(3-) + FAD + 7 hydron + phosphate + SufBCD with bound [2Fe-2S] cluster + 2 SufSE sulfur acceptor complex | cytosol | - | EEGBOGML_02344 and EEGBOGML_02341 and EEGBOGML_02343 and EEGBOGML_02342 and EEGBOGML_02345 | -
__Ecoli_panGEMs__S2FE2ST: SUF [2Fe-2S] Transfer | 4 hydron + SufBCD with bound [2Fe-2S] cluster → di-mu-sulfido-diiron(2+) + SufBCD scaffold complex | cytosol | - | EEGBOGML_02342 and EEGBOGML_02343 and EEGBOGML_02340 and EEGBOGML_02341 | -
__Ecoli_panGEMs__BTS5: Biotin synthase | di-mu-sulfido-diiron(2+) + (S)-S-adenosyl-L-methionine + (4R,5S)-dethiobiotin(1-) → [2Fe-1S] desulfurated iron-sulfur cluster + biotinate + 5'-deoxyadenosine + hydron + L-methionine | cytosol | - | EEGBOGML_01552 | -
__Ecoli_panGEMs__S2FE2SR: SUF [2Fe-2S] regeneration | [2Fe-1S] desulfurated iron-sulfur cluster + ATP(4-) + H2O + SufBCD scaffold complex + SufSE with bound sulfur → ADP(3-) + 5 hydron + phosphate + SufBCD with bound [2Fe-2S] cluster + SufSE sulfur acceptor complex | cytosol | - | EEGBOGML_02344 and EEGBOGML_02345 and EEGBOGML_02342 and EEGBOGML_02343 and EEGBOGML_02341 | -
__Ecoli_panGEMs__S2FE2SS2: SUF [2Fe-2S] Synthesis II | ATP(4-) + FADH2(2-) + 2 iron(2+) + H2O + SufBCD with bound [2Fe-2S] cluster + 2 SufSE with bound sulfur → ADP(3-) + FAD + 7 hydron + phosphate + SufBCD with two bound [2Fe-2S] clusters + 2 SufSE sulfur acceptor complex | cytosol | - | EEGBOGML_02344 and EEGBOGML_02341 and EEGBOGML_02343 and EEGBOGML_02342 and EEGBOGML_02345 | -
__Ecoli_panGEMs__S4FE4SR: SUF [4Fe-4S] Reduction | FADH2(2-) + 2 hydron + SufBCD with two bound [2Fe-2S] clusters → FAD + SufBCD with bound [4Fe-4S] cluster | cytosol | - | EEGBOGML_02342 and EEGBOGML_02343 and EEGBOGML_02341 | -
__Ecoli_panGEMs__S4FE4ST: SUF [4Fe-4S] Transfer | 4 hydron + SufBCD with bound [4Fe-4S] cluster → tetra-mu3-sulfido-tetrairon(2+) + SufBCD scaffold complex | cytosol | - | EEGBOGML_02342 and EEGBOGML_02343 and EEGBOGML_02340 and EEGBOGML_02341 | -
__Ecoli_panGEMs__LIPOS: Lipoate synthase | tetra-mu3-sulfido-tetrairon(2+) + 2 (S)-S-adenosyl-L-methionine + hydron + NAD(1-) + Octanoate (protein bound) → di-mu-sulfido-diiron(2+) + 2 5'-deoxyadenosine + 2 iron(2+) + Lipoate (protein bound) + 2 L-methionine + NADH(2-) | cytosol | - | EEGBOGML_01413 | -
__Ecoli_panGEMs__I2FE2SS: ISC [2Fe-2S] Synthesis | FADH2(2-) + 2 iron(2+) + 2 IscS with bound sulfur + IscU scaffold protein → FAD + 6 hydron + 2 IscS sulfur acceptor protein + IscU with bound [2Fe-2S] cluster | cytosol | - | EEGBOGML_03644 and EEGBOGML_03643 | -
__Ecoli_panGEMs__ICYSDS: ISC Cysteine desulfuration | L-cysteine zwitterion + IscS sulfur acceptor protein → L-alanine + IscS with bound sulfur | cytosol | - | EEGBOGML_03644 | -
__Ecoli_panGEMs__MOADSUx: MoaD sulfuration (nadh, assumed) | IscS with bound sulfur + MoaD Protein with bound AMP + NADH(2-) → adenosine 5'-monophosphate(2-) + IscS sulfur acceptor protein + MoaD Protein with thiocarboxylate + NAD(1-) | cytosol | - | EEGBOGML_01561 and EEGBOGML_03644 | -
__Ecoli_panGEMs__MPTS: Molybdopterin synthase | Cyclic pyranopterin monophosphate + copper(2+) + 2 MoaD Protein with thiocarboxylate → 5 hydron + 2 MoaD Protein with carboxylate + Molybdopterin | cytosol | - | EEGBOGML_01562 and EEGBOGML_01561 | -
__Ecoli_panGEMs__MPTSS: Molybdopterin synthase sulfurylase | ATP(4-) + hydron + MoaD Protein with carboxylate → MoaD Protein with bound AMP + diphosphate(3-) | cytosol | - | EEGBOGML_01605 | -
__Ecoli_panGEMs__MPTAT: Molybdopterin adenylyltransferase | ATP(4-) + hydron + Molybdopterin → Adenylated molybdopterin + diphosphate(3-) | cytosol | - | EEGBOGML_00761 | -
__Ecoli_panGEMs__BMOCOS: Bis-molybdenum cofactor synthase | Molybdenum cofactor + Adenylated molybdopterin → adenosine 5'-monophosphate(2-) + Bis-molybdenum cofactor + copper(2+) | cytosol | - | EEGBOGML_01606 | -
__Ecoli_panGEMs__BMOGDS1: Bis-molybdopterin guanine dinucleotide synthase (single GDP) | Bis-molybdenum cofactor + GTP(4-) + hydron → Bis-molybdopterin mono-guanine dinucleotide + diphosphate(3-) | cytosol | - | EEGBOGML_00146 or (EEGBOGML_00146 and EEGBOGML_00145) | -
__Ecoli_panGEMs__BMOGDS2: Bis-molybdopterin guanine dinucleotide synthase | Bis-molybdopterin mono-guanine dinucleotide + GTP(4-) + hydron → Bis-molybdopterin guanine dinucleotide + diphosphate(3-) | cytosol | - | (EEGBOGML_00146 and EEGBOGML_00145) or EEGBOGML_00146 | -
__Ecoli_panGEMs__BWCOS: Tungsten bispterin cofactor synthase | Adenylated molybdopterin + Tungsten binding cofactor → adenosine 5'-monophosphate(2-) + Tungsten bispterin cofactor + copper(2+) | cytosol | - | EEGBOGML_01606 | -
__Ecoli_panGEMs__BWCOGDS1: Tungsten bispterin guanine dinucleotide synthase (single GDP) | Tungsten bispterin cofactor + GTP(4-) + hydron → Tungsten bispterin cofactor mono-guanine dinucleotide + diphosphate(3-) | cytosol | - | (EEGBOGML_00146 and EEGBOGML_00145) or EEGBOGML_00146 | -
__Ecoli_panGEMs__BWCOGDS2: Tungsten bispterin guanine dinucleotide synthase | Tungsten bispterin cofactor mono-guanine dinucleotide + GTP(4-) + hydron → Tungsten bispterin cofactor guanine dinucleotide + diphosphate(3-) | cytosol | - | (EEGBOGML_00146 and EEGBOGML_00145) or EEGBOGML_00146 | -
__Ecoli_panGEMs__WCOS: Tungsten pterin cofactor synthase | 2 hydron + Adenylated molybdopterin + tungstate → adenosine 5'-monophosphate(2-) + copper(2+) + H2O + Tungsten binding cofactor | cytosol | - | EEGBOGML_01606 | -
__Ecoli_panGEMs__MOCOS: Molybdenum cofactor synthase | 2 hydron + molybdate + Adenylated molybdopterin → adenosine 5'-monophosphate(2-) + copper(2+) + H2O + Molybdenum cofactor | cytosol | - | EEGBOGML_01606 | -
__Ecoli_panGEMs__MOGDS: Molybdopterin guanine dinucleotide synthase | GTP(4-) + hydron + Molybdenum cofactor → Molybdopterin guanine dinucleotide + diphosphate(3-) | cytosol | - | (EEGBOGML_00146 and EEGBOGML_00145) or EEGBOGML_00146 | -
__Ecoli_panGEMs__MOCDS: Molybdopterin cytidine dinucleotide synthase | CTP(4-) + hydron + Molybdenum cofactor → Molybdopterin cytosine dinucleotide + diphosphate(3-) | cytosol | - | GAP | -
__Ecoli_panGEMs__EAR140x: Enoyl-[acyl-carrier-protein] reductase (NADH) (n-C14:0) | hydron + NADH(2-) + Trans-Tetradec-2-enoyl-[acyl-carrier protein] → Myristoyl-ACP (n-C14:0ACP) + NAD(1-) | cytosol | - | EEGBOGML_02748 | -
__Ecoli_panGEMs__EDTXS4: Endotoxin Synthesis (myristoyl transferase) | KDO(2)-lipid IV(A) with palmitoleoyl + Myristoyl-ACP (n-C14:0ACP) → Acyl carrier protein + Cold adapted KDO(2)-lipid (A) | cytosol | - | EEGBOGML_02117 | -
__Ecoli_panGEMs__G3PAT140: Glycerol-3-phosphate acyltransferase (C14:0) | sn-glycerol 3-phosphate(2-) + Myristoyl-ACP (n-C14:0ACP) → 1-tetradecanoyl-sn-glycerol 3-phosphate + Acyl carrier protein | cytosol | - | EEGBOGML_02973 and EEGBOGML_00346 | -
__Ecoli_panGEMs__AGPAT140: 1-tetradecanoyl-sn-glycerol 3-phosphate O-acyltransferase (n-C14:0) | 1-tetradecanoyl-sn-glycerol 3-phosphate + Myristoyl-ACP (n-C14:0ACP) → Acyl carrier protein + 1,2-dimyrsitoylphosphatidate(2-) | cytosol | - | EEGBOGML_04292 | -
__Ecoli_panGEMs__3OAS160: 3-oxoacyl-[acyl-carrier-protein] synthase (n-C16:0) | hydron + Malonyl-[acyl-carrier protein] + Myristoyl-ACP (n-C14:0ACP) → 3-Oxohexadecanoyl-[acyl-carrier protein] + Acyl carrier protein + CO2 | cytosol | - | EEGBOGML_03446 or EEGBOGML_02972 | -
__Ecoli_panGEMs__FA140ACPHi: Fatty-acyl-ACP hydrolase | H2O + Myristoyl-ACP (n-C14:0ACP) → Acyl carrier protein + hydron + tetradecanoate | cytosol | - | EEGBOGML_01162 | -
__Ecoli_panGEMs__EAR161y: Enoyl-[acyl-carrier-protein] reductase (NADPH) (n-C16:1) | hydron + NADPH(4-) + Trans-3-cis-9-palmitoleoyl-[acyl-carrier protein] → Cis-hexadec-9-enoyl-[acyl-carrier protein] (n-C16:1) + NADP(3-) | cytosol | - | EEGBOGML_02748 | -
__Ecoli_panGEMs__G3PAT161: Glycerol-3-phosphate acyltransferase (C16:1) | sn-glycerol 3-phosphate(2-) + Cis-hexadec-9-enoyl-[acyl-carrier protein] (n-C16:1) → 1-hexadec-9-enoyl-sn-glycerol 3-phosphate + Acyl carrier protein | cytosol | - | EEGBOGML_02973 and EEGBOGML_00346 | -
__Ecoli_panGEMs__AGPAT161: 1-hexadec-7-enoyl-sn-glycerol 3-phosphate O-acyltransferase (n-C16:1) | 1-hexadec-9-enoyl-sn-glycerol 3-phosphate + Cis-hexadec-9-enoyl-[acyl-carrier protein] (n-C16:1) → Acyl carrier protein + 1,2-dihexadec-9-enoyl-sn-glycerol 3-phosphate | cytosol | - | EEGBOGML_04292 | -
__Ecoli_panGEMs__FA161ACPHi: Fatty-acyl-ACP hydrolase | H2O + Cis-hexadec-9-enoyl-[acyl-carrier protein] (n-C16:1) → Acyl carrier protein + hydron + palmitoleate | cytosol | - | EEGBOGML_01162 | -
__Ecoli_panGEMs__3OAS140: 3-oxoacyl-[acyl-carrier-protein] synthase (n-C14:0) | Dodecanoyl-ACP (n-C12:0ACP) + hydron + Malonyl-[acyl-carrier protein] → 3-Oxotetradecanoyl-[acyl-carrier protein] + Acyl carrier protein + CO2 | cytosol | - | EEGBOGML_03446 or EEGBOGML_02972 | -
__Ecoli_panGEMs__EAR100y: Enoyl-[acyl-carrier-protein] reductase (NADPH) (n-C10:0) | hydron + NADPH(4-) + Trans-Dec-2-enoyl-[acyl-carrier protein] → Decanoyl-ACP (n-C10:0ACP) + NADP(3-) | cytosol | - | EEGBOGML_02748 | -
__Ecoli_panGEMs__FA100ACPHi: Fatty-acyl-ACP hydrolase | Decanoyl-ACP (n-C10:0ACP) + H2O → Acyl carrier protein + decanoate + hydron | cytosol | - | EEGBOGML_01162 | -
__Ecoli_panGEMs__EAR121x: Enoyl-[acyl-carrier-protein] reductase (NADH) (n-C12:1) | hydron + NADH(2-) + Trans-3-cis-5-dodecenoyl-[acyl-carrier protein] → Cis-dodec-5-enoyl-[acyl-carrier protein] (n-C12:1) + NAD(1-) | cytosol | - | EEGBOGML_02748 | -
__Ecoli_panGEMs__SHCHD2: Sirohydrochlorin dehydrogenase (NAD) | precorrin-2(7-) + NAD(1-) → hydron + NADH(2-) + Sirohydrochlorin | cytosol | - | EEGBOGML_04641 | -
__Ecoli_panGEMs__PSD141: Phosphatidylserine decarboxylase (n-C14:1) | hydron + Phosphatidylserine (ditetradec-7-enoyl, n-C14:1) → CO2 + Phosphatidylethanolamine (ditetradec-7-enoyl, n-C14:1) | cytosol | - | EEGBOGML_00480 | -
__Ecoli_panGEMs__EAR100x: Enoyl-[acyl-carrier-protein] reductase (NADH) (n-C10:0) | hydron + NADH(2-) + Trans-Dec-2-enoyl-[acyl-carrier protein] → Decanoyl-ACP (n-C10:0ACP) + NAD(1-) | cytosol | - | EEGBOGML_02748 | -
__Ecoli_panGEMs__AMPMS2: 4-amino-2-methyl-5-phosphomethylpyrimidine synthetase | 5-amino-1-(5-phospho-D-ribosyl)imidazole + H2O + NAD(1-) → 4-amino-2-methyl-5-phosphonatooxymethylpyrimidine(2-) + 2 formate + 3 hydron + NADH(2-) | cytosol | - | EEGBOGML_00287 | -
__Ecoli_panGEMs__EAR120x: Enoyl-[acyl-carrier-protein] reductase (NADH) (n-C12:0) | hydron + NADH(2-) + Trans-Dodec-2-enoyl-[acyl-carrier protein] → Dodecanoyl-ACP (n-C12:0ACP) + NAD(1-) | cytosol | - | EEGBOGML_02748 | -
__Ecoli_panGEMs__G3PAT120: Glycerol-3-phosphate acyltransferase (C12:0) | Dodecanoyl-ACP (n-C12:0ACP) + sn-glycerol 3-phosphate(2-) → 1-lauroyl-sn-glycerol 3-phosphate(2-) + Acyl carrier protein | cytosol | - | EEGBOGML_02973 and EEGBOGML_00346 | -
__Ecoli_panGEMs__FA120ACPHi: Fatty-acyl-ACP hydrolase | Dodecanoyl-ACP (n-C12:0ACP) + H2O → Acyl carrier protein + dodecanoate + hydron | cytosol | - | EEGBOGML_01162 | -
__Ecoli_panGEMs__2AGPEAT120: 2-acyl-glycerophospho-ethanolamine acyltransferase (n-C12:0) | 2-Acyl-sn-glycero-3-phosphoethanolamine (n-C12:0) + ATP(4-) + dodecanoate → adenosine 5'-monophosphate(2-) + Phosphatidylethanolamine (didodecanoyl, n-C12:0) + diphosphate(3-) | cytosol | - | EEGBOGML_03995 | -
__Ecoli_panGEMs__2AGPGAT120: 2-acyl-glycerophospho-glycerol acyltransferase (n-C12:0) | 2-Acyl-sn-glycero-3-phosphoglycerol (n-C12:0) + ATP(4-) + dodecanoate → adenosine 5'-monophosphate(2-) + Phosphatidylglycerol (didodecanoyl, n-C12:0) + diphosphate(3-) | cytosol | - | EEGBOGML_03995 | -
__Ecoli_panGEMs__EAR160x: Enoyl-[acyl-carrier-protein] reductase (NADH) (n-C16:0) | hydron + NADH(2-) + Trans-Hexadec-2-enoyl-[acyl-carrier protein] → NAD(1-) + Palmitoyl-ACP (n-C16:0ACP) | cytosol | - | EEGBOGML_02748 | -
__Ecoli_panGEMs__FA160ACPHi: Fatty-acyl-ACP hydrolase | H2O + Palmitoyl-ACP (n-C16:0ACP) → Acyl carrier protein + hydron + hexadecanoate | cytosol | - | EEGBOGML_01162 | -
__Ecoli_panGEMs__EAR140y: Enoyl-[acyl-carrier-protein] reductase (NADPH) (n-C14:0) | hydron + NADPH(4-) + Trans-Tetradec-2-enoyl-[acyl-carrier protein] → Myristoyl-ACP (n-C14:0ACP) + NADP(3-) | cytosol | - | EEGBOGML_02748 | -
__Ecoli_panGEMs__ACPPAT140: Acyl-(acyl carrier protein):phosphate acyltransferase (C14:0) | hydron + Myristoyl-ACP (n-C14:0ACP) + phosphate → Acyl carrier protein + Tetradecanoyl-phosphate (n-C14:0) | cytosol | - | EEGBOGML_02973 and EEGBOGML_02977 | -
__Ecoli_panGEMs__APG3PAT140: Acyl-phosphate:glycerol-3-phosphate acyltransferase (C14:0) | sn-glycerol 3-phosphate(2-) + Tetradecanoyl-phosphate (n-C14:0) → 1-tetradecanoyl-sn-glycerol 3-phosphate + hydron + phosphate | cytosol | - | EEGBOGML_04335 | -
__Ecoli_panGEMs__PSD120: Phosphatidylserine decarboxylase (n-C12:0) | hydron + Phosphatidylserine (didodecanoyl, n-C12:0) → CO2 + Phosphatidylethanolamine (didodecanoyl, n-C12:0) | cytosol | - | EEGBOGML_00480 | -
__Ecoli_panGEMs__EAR40x: Enoyl-[acyl-carrier-protein] reductase (NADH) (n-C4:0) | But-2-enoyl-[acyl-carrier protein] + hydron + NADH(2-) → Butyryl-ACP (n-C4:0ACP) + NAD(1-) | cytosol | - | EEGBOGML_02748 | -
GAPD:2: glyceraldehyde-3-phosphate dehydrogenase | glyceraldehyde 3-phosphate(2-) + NAD(1-) + phosphate ⇌ 3-phosphonato-D-glyceroyl phosphate(4-) + hydron + NADH(2-) | cytosol | - | EEGBOGML_02654 | -
__Ecoli_panGEMs__PSD181: Phosphatidylserine decarboxylase (n-C18:1) | hydron + Phosphatidylserine (dioctadec-11-enoyl, n-C18:1) → CO2 + Phosphatidylethanolamine (dioctadec-11-enoyl, n-C18:1) | cytosol | - | EEGBOGML_00480 | -
__Ecoli_panGEMs__CFAS180E: Cyclopropane fatty acid synthase (Phosphatidylethanolamine, n-C18:0) | 2 (S)-S-adenosyl-L-methionine + Phosphatidylethanolamine (dioctadec-11-enoyl, n-C18:1) → 2 S-adenosyl-L-homocysteine zwitterion + Cyclopropane phosphatidylethanolamine (dioctadec-11,12-cyclo-anoyl, n-C18:0 cyclo) + 2 hydron | cytosol | - | EEGBOGML_02363 | -
__Ecoli_panGEMs__EAR60x: Enoyl-[acyl-carrier-protein] reductase (NADH) (n-C6:0) | hydron + NADH(2-) + Trans-Hex-2-enoyl-[acyl-carrier protein] → Hexanoyl-ACP (n-C6:0ACP) + NAD(1-) | cytosol | - | EEGBOGML_02748 | -
__Ecoli_panGEMs__GHBDHx: Gamma-hydroxybutyrate dehydrogenase (NADH) | hydron + NADH(2-) + 4-oxobutanoate ⇌ Gamma-hydroxybutyrate + NAD(1-) | cytosol | - | GAP | -
__Ecoli_panGEMs__EAR80x: Enoyl-[acyl-carrier-protein] reductase (NADH) (n-C8:0) | hydron + NADH(2-) + Trans-Oct-2-enoyl-[acyl-carrier protein] → NAD(1-) + Octanoyl-ACP (n-C8:0ACP) | cytosol | - | EEGBOGML_02748 | -
__Ecoli_panGEMs__LIPOCT: Lipoyl(octanoyl) transferase | hydron + Octanoyl-ACP (n-C8:0ACP) → Acyl carrier protein + Octanoate (protein bound) | cytosol | - | EEGBOGML_01416 | -
NADHPO: NADH peroxidase | hydrogen peroxide + hydron + NADH(2-) → 2 H2O + NAD(1-) | cytosol | 1.11.1.1 | EEGBOGML_01393 and EEGBOGML_01392 | -
__Ecoli_panGEMs__POR5: Pyruvate synthase | coenzyme A(4-) + 2 Flavodoxin semi oxidized + pyruvate ⇌ acetyl-CoA(4-) + CO2 + 2 Flavodoxin reduced + hydron | cytosol | - | (EEGBOGML_02671 and EEGBOGML_01460) or (EEGBOGML_02671 and EEGBOGML_04041) | -
__Ecoli_panGEMs__MECDPDH5: 2C-methyl-D-erythritol 2,4 cyclodiphosphate dehydratase | 2-C-methyl-D-erythritol 2,4-cyclic diphosphate(2-) + 2 Flavodoxin reduced + hydron → 2 Flavodoxin semi oxidized + (2E)-4-hydroxy-3-methylbut-2-enyl diphosphate(3-) + H2O | cytosol | - | (EEGBOGML_03628 and EEGBOGML_04041) or (EEGBOGML_03628 and EEGBOGML_01460) | -
__Ecoli_panGEMs__FLDR2: Flavodoxin reductase (NADPH) | 2 Flavodoxin semi oxidized + NADPH(4-) → 2 Flavodoxin reduced + hydron + NADP(3-) | cytosol | - | (EEGBOGML_00213 and EEGBOGML_04041) or (EEGBOGML_00213 and EEGBOGML_01460) | -
__Ecoli_panGEMs__RNTR1c2: Ribonucleoside-triphosphate reductase (ATP) (flavodoxin) | ATP(4-) + 2 Flavodoxin reduced + 2 hydron → dATP(4-) + 2 Flavodoxin semi oxidized + H2O | cytosol | - | (EEGBOGML_00213 and EEGBOGML_01460 and EEGBOGML_00562 and EEGBOGML_00561) or (EEGBOGML_00213 and EEGBOGML_04041 and EEGBOGML_00562 and EEGBOGML_00561) or (EEGBOGML_01460 and EEGBOGML_00562) or (EEGBOGML_04041 and EEGBOGML_00562) | -
__Ecoli_panGEMs__RNTR2c2: Ribonucleoside-triphosphate reductase (GTP) (flavodoxin) | 2 Flavodoxin reduced + GTP(4-) + 2 hydron → dGTP(4-) + 2 Flavodoxin semi oxidized + H2O | cytosol | - | (EEGBOGML_00213 and EEGBOGML_04041 and EEGBOGML_00562 and EEGBOGML_00561) or (EEGBOGML_04041 and EEGBOGML_00562) or (EEGBOGML_00213 and EEGBOGML_01460 and EEGBOGML_00562 and EEGBOGML_00561) or (EEGBOGML_01460 and EEGBOGML_00562) | -
__Ecoli_panGEMs__RNTR3c2: Ribonucleoside-triphosphate reductase (CTP) (flavodoxin) | CTP(4-) + 2 Flavodoxin reduced + 2 hydron → dCTP(4-) + 2 Flavodoxin semi oxidized + H2O | cytosol | - | (EEGBOGML_00213 and EEGBOGML_01460 and EEGBOGML_00562 and EEGBOGML_00561) or (EEGBOGML_00213 and EEGBOGML_04041 and EEGBOGML_00562 and EEGBOGML_00561) or (EEGBOGML_04041 and EEGBOGML_00562) or (EEGBOGML_01460 and EEGBOGML_00562) | -
__Ecoli_panGEMs__RNTR4c2: Ribonucleoside-triphosphate reductase (UTP) (flavodoxin) | 2 Flavodoxin reduced + 2 hydron + UTP(4-) → dUTP(4-) + 2 Flavodoxin semi oxidized + H2O | cytosol | - | (EEGBOGML_00213 and EEGBOGML_01460 and EEGBOGML_00562 and EEGBOGML_00561) or (EEGBOGML_00213 and EEGBOGML_04041 and EEGBOGML_00562 and EEGBOGML_00561) or (EEGBOGML_01460 and EEGBOGML_00562) or (EEGBOGML_04041 and EEGBOGML_00562) | -
__Ecoli_panGEMs__OGMEACPS: 3-Oxo-glutaryl-[ACP] methyl ester synthase | hydron + Malonyl-[acyl-carrier protein] + malonyl-CoA methyl ester(4-) → CO2 + coenzyme A(4-) + 3-Oxo-glutaryl-[acyl-carrier protein] methyl ester | cytosol | - | EEGBOGML_02976 | -
__Ecoli_panGEMs__OGMEACPR: 3-Oxo-glutaryl-[ACP] methyl ester reductase | hydron + NADPH(4-) + 3-Oxo-glutaryl-[acyl-carrier protein] methyl ester → 3-Hydroxyglutaryl-[acyl-carrier protein] methyl ester + NADP(3-) | cytosol | - | EEGBOGML_02974 | -
__Ecoli_panGEMs__OGMEACPD: 3-Oxo-glutaryl-[ACP] methyl ester dehydratase | 3-Hydroxyglutaryl-[acyl-carrier protein] methyl ester → Enoylglutaryl-[acyl-carrier protein] methyl ester + H2O | cytosol | - | EEGBOGML_00941 | -
__Ecoli_panGEMs__EGMEACPR: Enoylglutaryl-[ACP] methyl ester reductase | Enoylglutaryl-[acyl-carrier protein] methyl ester + hydron + NADPH(4-) → Glutaryl-[acyl-carrier protein] methyl ester + NADP(3-) | cytosol | - | EEGBOGML_02748 | -
__Ecoli_panGEMs__OPMEACPS: 3-Oxo-pimeloyl-[ACP] methyl ester synthase | Glutaryl-[acyl-carrier protein] methyl ester + hydron + Malonyl-[acyl-carrier protein] → Acyl carrier protein + CO2 + 3-Oxo-pimeloyl-[acyl-carrier protein] methyl ester | cytosol | - | EEGBOGML_03446 | -
__Ecoli_panGEMs__OPMEACPR: 3-Oxo-pimeloyl-[ACP] methyl ester reductase | hydron + NADPH(4-) + 3-Oxo-pimeloyl-[acyl-carrier protein] methyl ester → 3-Hydroxypimeloyl-[acyl-carrier protein] methyl ester + NADP(3-) | cytosol | - | EEGBOGML_02974 | -
__Ecoli_panGEMs__OPMEACPD: 3-Oxo-pimeloyl-[ACP] methyl ester dehydratase | 3-Hydroxypimeloyl-[acyl-carrier protein] methyl ester → Enoylpimeloyl-[acyl-carrier protein] methyl ester + H2O | cytosol | - | EEGBOGML_00941 | -
__Ecoli_panGEMs__EPMEACPR: Enoylpimeloyl-[ACP] methyl ester reductase | Enoylpimeloyl-[acyl-carrier protein] methyl ester + hydron + NADPH(4-) → NADP(3-) + Pimeloyl-[acyl-carrier protein] methyl ester | cytosol | - | EEGBOGML_02748 | -
__Ecoli_panGEMs__PMEACPE: Pimeloyl-[ACP] methyl ester esterase | H2O + Pimeloyl-[acyl-carrier protein] methyl ester → methanol + Pimeloyl-[acyl-carrier protein] | cytosol | - | EEGBOGML_04681 | -
__Ecoli_panGEMs__AOXSr2: 8-amino-7-oxononanoate synthase | L-alanine + Pimeloyl-[acyl-carrier protein] → (8S)-8-amino-7-oxononanoic acid zwitterion + Acyl carrier protein + CO2 | cytosol | - | EEGBOGML_01553 | -
__Ecoli_panGEMs__PAI2T: 3-hydroxy-2,4-pentadione 5-phosphate thiolase | coenzyme A(4-) + 3-hydroxy-5-phosphonooxypentane-2,4-dione → acetyl-CoA(4-) + glycerone phosphate(2-) | cytosol | - | EEGBOGML_02437 | -
__Ecoli_panGEMs__TDPADGAT: DTDP-4-amino-4,6-dideoxy-D-glucose acetyltransferase | acetyl-CoA(4-) + DTDP-4-amino-4,6-dideoxy-D-galactose → coenzyme A(4-) + DTDP-4-acetamido-4,6-dideoxy-D-galactose + hydron | cytosol | - | EEGBOGML_00063 | -
__Ecoli_panGEMs__AADDGT: DTDP-N-4-acetamido-4,6-dideoxy-D-galactose transferase | DTDP-4-acetamido-4,6-dideoxy-D-galactose + beta-D-ManNAcA-(1->4)-alpha-D-GlcNAc-1-diphospho-ditrans,polycis-undecaprenol(3-) → dTDP(3-) + hydron + alpha-D-FucNAc4-(1->4)-beta-D-ManNAcA-(1->4)-D-GlcNAc-undecaprenyl diphosphate(3-) | cytosol | - | EEGBOGML_00066 | -
__Ecoli_panGEMs__ACPPAT141: Acyl-(acyl carrier protein):phosphate acyltransferase (C14:1) | hydron + phosphate + Cis-tetradec-7-enoyl-[acyl-carrier protein] (n-C14:1) → Acyl carrier protein + Tetradecanoyl-phosphate (n-C14:1) | cytosol | - | EEGBOGML_02973 and EEGBOGML_02977 | -
__Ecoli_panGEMs__APG3PAT141: Acyl-phosphate:glycerol-3-phosphate acyltransferase (C14:1) | sn-glycerol 3-phosphate(2-) + Tetradecanoyl-phosphate (n-C14:1) → 1-tetradec-7-enoyl-sn-glycerol 3-phosphate + hydron + phosphate | cytosol | - | EEGBOGML_04335 | -
__Ecoli_panGEMs__ACPPAT161: Acyl-(acyl carrier protein):phosphate acyltransferase (C16:1) | hydron + Cis-hexadec-9-enoyl-[acyl-carrier protein] (n-C16:1) + phosphate → Acyl carrier protein + Hexadecanoyl-phosphate (n-C16:1) | cytosol | - | EEGBOGML_02973 and EEGBOGML_02977 | -
__Ecoli_panGEMs__APG3PAT161: Acyl-phosphate:glycerol-3-phosphate acyltransferase (C16:1) | sn-glycerol 3-phosphate(2-) + Hexadecanoyl-phosphate (n-C16:1) → 1-hexadec-9-enoyl-sn-glycerol 3-phosphate + hydron + phosphate | cytosol | - | EEGBOGML_04335 | -
__Ecoli_panGEMs__I4FE4SR: ISC [4Fe-4S] Reduction | FADH2(2-) + 2 hydron + IscU with two bound [2Fe-2S] clusters → FAD + IscU with bound [4Fe-4S] cluster | cytosol | - | EEGBOGML_03643 | -
__Ecoli_panGEMs__I4FE4ST: ISC [4Fe-4S] Transfer | 4 hydron + IscU with bound [4Fe-4S] cluster → tetra-mu3-sulfido-tetrairon(2+) + IscU scaffold protein | cytosol | - | EEGBOGML_03643 and EEGBOGML_03642 | -
__Ecoli_panGEMs__FESD1s: Iron-sulfur cluster damage (peroxide, spontaneous) | 2 tetra-mu3-sulfido-tetrairon(2+) + hydrogen peroxide + 2 hydron → 2 [3Fe-4S] damaged iron-sulfur cluster + 2 iron(3+) + 2 H2O | cytosol | - | none (spontaneous) | -
__Ecoli_panGEMs__FESR: Iron-sulfur cluster repair | [3Fe-4S] damaged iron-sulfur cluster + iron(2+) → tetra-mu3-sulfido-tetrairon(2+) | cytosol | - | EEGBOGML_00536 | -
__Ecoli_panGEMs__FESD2s: Iron-sulfur cluster damage (nitrous oxide, spontaneous) | 2 tetra-mu3-sulfido-tetrairon(2+) + 2 hydron + 2 nitric oxide → 2 [3Fe-4S] damaged iron-sulfur cluster + 2 iron(3+) + H2O + dinitrogen oxide | cytosol | - | none (spontaneous) | -
__Ecoli_panGEMs__I2FE2SR: ISC [2Fe-2S] regeneration | [2Fe-1S] desulfurated iron-sulfur cluster + IscS with bound sulfur + IscU scaffold protein → 4 hydron + IscS sulfur acceptor protein + IscU with bound [2Fe-2S] cluster | cytosol | - | EEGBOGML_03643 and EEGBOGML_03644 | -
__Ecoli_panGEMs__I2FE2ST: ISC [2Fe-2S] Transfer | 4 hydron + IscU with bound [2Fe-2S] cluster → di-mu-sulfido-diiron(2+) + IscU scaffold protein | cytosol | - | EEGBOGML_03643 and EEGBOGML_03642 | -
__Ecoli_panGEMs__I2FE2SS2: ISC [2Fe-2S] Synthesis II | FADH2(2-) + 2 iron(2+) + 2 IscS with bound sulfur + IscU with bound [2Fe-2S] cluster → FAD + 6 hydron + 2 IscS sulfur acceptor protein + IscU with two bound [2Fe-2S] clusters | cytosol | - | EEGBOGML_03644 and EEGBOGML_03643 | -
THFAT:2: Aminomethyltransferase | (6S)-5-formyltetrahydrofolate(2-) + hydron → H2O + (6R)-5,10-methenyltetrahydrofolate | cytosol | - | EEGBOGML_04056 | -
__Ecoli_panGEMs__ACPPAT120: Acyl-(acyl carrier protein):phosphate acyltransferase (C12:0) | Dodecanoyl-ACP (n-C12:0ACP) + hydron + phosphate → Acyl carrier protein + Dodecanoly-phosphate (n-C12:0) | cytosol | - | EEGBOGML_02973 and EEGBOGML_02977 | -
__Ecoli_panGEMs__APG3PAT120: Acyl-phosphate:glycerol-3-phosphate acyltransferase (C12:0) | Dodecanoly-phosphate (n-C12:0) + sn-glycerol 3-phosphate(2-) → 1-lauroyl-sn-glycerol 3-phosphate(2-) + hydron + phosphate | cytosol | - | EEGBOGML_04335 | -
__Ecoli_panGEMs__ACPPAT160: Acyl-(acyl carrier protein):phosphate acyltransferase (C16:0) | hydron + Palmitoyl-ACP (n-C16:0ACP) + phosphate → Acyl carrier protein + Hexadecanoyl-phosphate (n-C16:0) | cytosol | - | EEGBOGML_02973 and EEGBOGML_02977 | -
__Ecoli_panGEMs__APH160: Acylphosphatase (C16:0) | H2O + Hexadecanoyl-phosphate (n-C16:0) → 2 hydron + hexadecanoate + phosphate | cytosol | - | EEGBOGML_03082 | -
__Ecoli_panGEMs__DHPTDNR: Dihydropteridine reductase | 6,7-Dihydropteridine + 3 hydron + NADPH(4-) → NADP(3-) + 5,6,7,8-tetrahydropteridine | cytosol | - | EEGBOGML_01361 | -
__Ecoli_panGEMs__DHPTDNRN: Dihydropteridine reductase (NADH) | 6,7-Dihydropteridine + 3 hydron + NADH(2-) → NAD(1-) + 5,6,7,8-tetrahydropteridine | cytosol | - | EEGBOGML_01361 | -
__Ecoli_panGEMs__THZPSN3: Thiazole phosphate synthesis | ATP(4-) + dehydroglycinate + 1-deoxy-D-xylulose 5-phosphate(2-) + hydron + IscS with bound sulfur + NADPH(4-) → 4-methyl-5-(2-phosphonatooxyethyl)thiazole(2-) + adenosine 5'-monophosphate(2-) + CO2 + 2 H2O + IscS sulfur acceptor protein + NADP(3-) + diphosphate(3-) | cytosol | - | EEGBOGML_01185 and EEGBOGML_00282 and EEGBOGML_03644 and EEGBOGML_00285 and EEGBOGML_00284 | -
__Ecoli_panGEMs__OCTNLL: Octanoate non-lipoylated apo domain ligase | ATP(4-) + hydron + octanoate → adenosine 5'-monophosphate(2-) + Octanoate (protein bound) + diphosphate(3-) | cytosol | - | EEGBOGML_00736 | -
__Ecoli_panGEMs__R10463: ATP:L-threonyl,HCO3- adenylyltransferase | ATP(4-) + hydron + Ecoli_panGEMs__h2co3 + L-threonine zwitterion → Ecoli_panGEMs__C20641 + H2O + diphosphate(3-) | cytosol | - | EEGBOGML_04568 | -
__Ecoli_panGEMs__R10648: L-threonylcarbamoyladenylate:adenine37 in tRNA N6-L-threonylcarbamoyltransferase | Ecoli_panGEMs__C17324 + Ecoli_panGEMs__C20641 → Ecoli_panGEMs__C20751 + adenosine 5'-monophosphate(2-) | cytosol | - | EEGBOGML_04340 | -
__Ecoli_panGEMs__2AGPGAT160: 2-acyl-glycerophospho-glycerol acyltransferase (n-C16:0) | 2-Acyl-sn-glycero-3-phosphoglycerol (n-C16:0) + ATP(4-) + hexadecanoate → adenosine 5'-monophosphate(2-) + Phosphatidylglycerol (dihexadecanoyl, n-C16:0) + diphosphate(3-) | cytosol | - | EEGBOGML_03995 | -
__Ecoli_panGEMs__LPLIPAL2ATG160: Lysophospholipase L2 (acyltransferase, 2-acyl-glycerophosphoglycerol, n-C16:0) | 2-Acyl-sn-glycero-3-phosphoglycerol (n-C16:0) + Phosphatidylglycerol (dihexadecanoyl, n-C16:0) → Acyl phosphatidylglycerol (n-C16:0) + sn-glycero-3-phosphoglycerol(1-) | cytosol | - | EEGBOGML_00101 | -
__Ecoli_panGEMs__LPLIPAL2ATE160: Lysophospholipase L2 (acyltransferase, 2-acyl-glycerophosphoethanolamine, n-C16:0) | 2-hexadecanoyl-sn-glycero-3-phosphoethanolamine zwitterion + Phosphatidylglycerol (dihexadecanoyl, n-C16:0) → Acyl phosphatidylglycerol (n-C16:0) + glycerophosphatidylethanolamine | cytosol | - | EEGBOGML_00101 | -
__Ecoli_panGEMs__APG3PAT160: Acyl-phosphate:glycerol-3-phosphate acyltransferase (C16:0) | sn-glycerol 3-phosphate(2-) + Hexadecanoyl-phosphate (n-C16:0) → 1-palmitoyl-sn-glycerol 3-phosphate(2-) + hydron + phosphate | cytosol | - | EEGBOGML_04335 | -
__Ecoli_panGEMs__APH120: Acylphosphatase (C12:0) | Dodecanoly-phosphate (n-C12:0) + H2O → dodecanoate + 2 hydron + phosphate | cytosol | - | EEGBOGML_03082 | -
__Ecoli_panGEMs__APH161: Acylphosphatase (C16:1) | H2O + Hexadecanoyl-phosphate (n-C16:1) → 2 hydron + palmitoleate + phosphate | cytosol | - | EEGBOGML_03082 | -
__Ecoli_panGEMs__2AGPEAT161: 2-acyl-glycerophospho-ethanolamine acyltransferase (n-C16:1) | 2-Acyl-sn-glycero-3-phosphoethanolamine (n-C16:1) + ATP(4-) + palmitoleate → adenosine 5'-monophosphate(2-) + Phosphatidylethanolamine (dihexadec-9enoyl, n-C16:1) + diphosphate(3-) | cytosol | - | EEGBOGML_03995 | -
__Ecoli_panGEMs__2AGPGAT161: 2-acyl-glycerophospho-glycerol acyltransferase (n-C16:1) | 2-Acyl-sn-glycero-3-phosphoglycerol (n-C16:1) + ATP(4-) + palmitoleate → adenosine 5'-monophosphate(2-) + Phosphatidylglycerol (dihexadec-9-enoyl, n-C16:1) + diphosphate(3-) | cytosol | - | EEGBOGML_03995 | -
__Ecoli_panGEMs__LPLIPAL2ATG161: Lysophospholipase L2 (acyltransferase, 2-acyl-glycerophosphoglycerol, n-C16:1) | 2-Acyl-sn-glycero-3-phosphoglycerol (n-C16:1) + Phosphatidylglycerol (dihexadec-9-enoyl, n-C16:1) → Acyl phosphatidylglycerol (n-C16:1) + sn-glycero-3-phosphoglycerol(1-) | cytosol | - | EEGBOGML_00101 | -
__Ecoli_panGEMs__CFAS160G: Cyclopropane fatty acid synthase (Phosphatidylglycerol, n-C16:0) | 2 (S)-S-adenosyl-L-methionine + Phosphatidylglycerol (dihexadec-9-enoyl, n-C16:1) → 2 S-adenosyl-L-homocysteine zwitterion + Cyclopropane phosphatidylglycerol (dihexadec-9,10-cyclo-anoyl, n-C16:0 cyclo) + 2 hydron | cytosol | - | EEGBOGML_02363 | -
__Ecoli_panGEMs__LPLIPAL2ATE161: Lysophospholipase L2 (acyltransferase, 2-acyl-glycerophosphoethanolamine, n-C16:1) | 2-Acyl-sn-glycero-3-phosphoethanolamine (n-C16:1) + Phosphatidylglycerol (dihexadec-9-enoyl, n-C16:1) → Acyl phosphatidylglycerol (n-C16:1) + glycerophosphatidylethanolamine | cytosol | - | EEGBOGML_00101 | -
__Ecoli_panGEMs__APH141: Acylphosphatase (C14:1) | H2O + Tetradecanoyl-phosphate (n-C14:1) → 2 hydron + phosphate + myristoleate | cytosol | - | EEGBOGML_03082 | -
__Ecoli_panGEMs__2AGPEAT141: 2-acyl-glycerophospho-ethanolamine acyltransferase (n-C14:1) | 2-Acyl-sn-glycero-3-phosphoethanolamine (n-C14:1) + ATP(4-) + myristoleate → adenosine 5'-monophosphate(2-) + Phosphatidylethanolamine (ditetradec-7-enoyl, n-C14:1) + diphosphate(3-) | cytosol | - | EEGBOGML_03995 | -
__Ecoli_panGEMs__2AGPGAT141: 2-acyl-glycerophospho-glycerol acyltransferase (n-C14:1) | 2-Acyl-sn-glycero-3-phosphoglycerol (n-C14:1) + ATP(4-) + myristoleate → adenosine 5'-monophosphate(2-) + Phosphatidylglycerol (ditetradec-7-enoyl, n-C14:1) + diphosphate(3-) | cytosol | - | EEGBOGML_03995 | -
__Ecoli_panGEMs__LPLIPAL2ATG141: Lysophospholipase L2 (acyltransferase, 2-acyl-glycerophosphoglycerol, n-C14:1) | 2-Acyl-sn-glycero-3-phosphoglycerol (n-C14:1) + Phosphatidylglycerol (ditetradec-7-enoyl, n-C14:1) → Acyl phosphatidylglycerol (n-C14:1) + sn-glycero-3-phosphoglycerol(1-) | cytosol | - | EEGBOGML_00101 | -
__Ecoli_panGEMs__LPLIPAL2ATE141: Lysophospholipase L2 (acyltransferase, 2-acyl-glycerophosphoethanolamine, n-C14:1) | 2-Acyl-sn-glycero-3-phosphoethanolamine (n-C14:1) + Phosphatidylglycerol (ditetradec-7-enoyl, n-C14:1) → Acyl phosphatidylglycerol (n-C14:1) + glycerophosphatidylethanolamine | cytosol | - | EEGBOGML_00101 | -
__Ecoli_panGEMs__R00693: acetyl-CoA:L-phenylalanine N-acetyltransferase | acetyl-CoA(4-) + L-phenylalanine zwitterion → Ecoli_panGEMs__C03519 + coenzyme A(4-) | cytosol | - | EEGBOGML_04711 | -
__Ecoli_panGEMs__O16AT: Rhamanosyl-N-acetylglucosamyl-undecaprenyl diphosphate O-acetyltransferase (LPS O16 antigen biosynthesis) | acetyl-CoA(4-) + Rhamanosyl-N-acetylglucosamyl-undecaprenyl diphosphate → O-acetyl-rhamanosyl-N-acetylglucosamyl-undecaprenyl diphosphate + coenzyme A(4-) | cytosol | - | GAP | -
__Ecoli_panGEMs__O16GLCT1: Glucosyltransferase I (LPS O16 antigen biosynthesis) | O-acetyl-rhamanosyl-N-acetylglucosamyl-undecaprenyl diphosphate + UDP-alpha-D-glucose(2-) → Glucosyl-O-acetyl-rhamanosyl-N-acetylglucosamyl-undecaprenyl diphosphate + hydron + UDP(3-) | cytosol | - | GAP | -